Nitrogen cycle - Sulfuritalea hydrogenivorans
KEGG pathway shd01310
Organism: Sulfuritalea hydrogenivorans (Prokaryotes > Bacteria > Betaproteobacteria > Sulfuritalea)
Derived from the reference map by orthology, which does not show that the pathway is active here.
Class: Pathway map

This map is essentially the same as map00910 Nitrogen metabolism, but an emphasis here is how chemical compounds are transformed as a biogeochemical cycle and how different microorganisms are involved in specific transformation processes represented by KEGG module M numbers. They include: nitrogen fixation of converting atmospheric nitrogen to ammonia by diazotrophs, such as Rhizobium and Klebsiella, nitrification or oxidation of ammonia to nitrite and nitrate by denitrifying bacteria, such as Nitrosospira, denitrification or reduction of nitrate ultimately to molecular nitrogen by denitrifying bacteria, such as Pseudomonas, dissimilatory nitrate reduction from nitrate to ammonia by many bacteria including Enterobacteria, and annamox or anaerobic ammonium oxidation for conversion of nitrite and ammonium ion directly to molecular nitrogen by certain Planctomycetota. In the nitrogen cycle, eukaryotes are involved only in the energy-consuming assimilatory nitrate reduction. More details of organism groups responsible for each transformation step can be viewed from Taxonomy mapping.

Assimilatory nitrate reduction, nitrate => ammonia (module M00531, complete in this genome):
(1) Nitrate => Nitrite. Nitrite + Acceptor + H2O <=> Nitrate + Reduced acceptor (R00798, EC 1.7.99.-). Catalysed by assimilatory nitrate reductase catalytic subunit: narA (SUTH_01008), SUTH_01009; nitrate reductase (cytochrome): napA (SUTH_00372); nitrate reductase (cytochrome), electron transfer subunit: napB (SUTH_00375).
(2) Nitrite => Ammonia. Ammonia + 3 NAD+ + 2 H2O <=> Nitrite + 3 NADH + 3 H+ (R00787, EC 1.7.1.4). Catalysed by nitrite reductase [NAD(P)H] small subunit: SUTH_01007; nitrite reductase [NAD(P)H] large subunit: SUTH_01006. Alternatively: Ammonia + 3 NADP+ + 2 H2O <=> Nitrite + 3 NADPH + 3 H+ (R00789, EC 1.7.1.4). Catalysed by nitrite reductase [NAD(P)H] small subunit: SUTH_01007; nitrite reductase [NAD(P)H] large subunit: SUTH_01006.

Denitrification, nitrate => nitrogen (module M00529, partly present):
(1) Nitrate => Nitrite. Reaction R00798 (narA, SUTH_01009, napA, napB), as in step 1 of module M00531.
- Alternative to step 1: Nitrate => Nitrite. 2 Ferrocytochrome + Nitrate <=> 2 Ferricytochrome + Nitrite + H2O (R03071, EC 1.9.6.1). Catalysed by nitrate reductase (cytochrome): napA.
(2) Nitrite => Nitric oxide. Nitric oxide + H2O + Ferricytochrome c <=> Nitrite + Ferrocytochrome c + H+ (R00783, EC 1.7.2.1). Catalysed by nitrite reductase (NO-forming) / hydroxylamine reductase: nirS (SUTH_02586), nirS (SUTH_02890). Alternatively: Nitric oxide + H2O + Oxidized azurin <=> Nitrite + Reduced azurin + H+ (R00785, EC 1.7.2.1). Catalysed by nitrite reductase (NO-forming) / hydroxylamine reductase: nirS.
(3) Nitric oxide => Nitrous oxide. Reaction R00294. No gene is listed for this step.
(4) Nitrous oxide => Nitrogen. Nitrogen + 2 Ferricytochrome c + H2O <=> Nitrous oxide + 2 Ferrocytochrome c + 2 H+ (R02804, EC 1.7.2.4). Catalysed by nitrous-oxide reductase: nosZ (SUTH_02573).

Modules complete in this genome:
- Assimilatory nitrate reduction, nitrate => ammonia (M00531)
